Glycine, serine and threonine metabolism - Treponema pallidum subsp. pertenue Gauthier
KEGG pathway tpg00260
Organism: Treponema pallidum subsp. pertenue Gauthier (Prokaryotes > Bacteria > Spirochaetota > Treponema)
Genes are placed on KEGG's reference pathway by orthology. The organism may not use every step.
Class: Metabolism > Amino acid metabolism

Serine is derived from 3-phospho-D-glycerate, an intermediate of glycolysis, and glycine is derived from serine. Threonine is an essential amino acid, which animals cannot synthesize. In bacteria and plants, threonine is derived from aspartate.

Reactions:
  Glycine <=> L-Serine. 5,10-Methylenetetrahydrofolate + Glycine + H2O <=> Tetrahydrofolate + L-Serine (R00945, EC 2.1.2.1). Catalysed by glycine hydroxymethyltransferase: glyA (TPEGAU_0329).
  2-Phospho-D-glycerate <=> 3-Phospho-D-glycerate (R01518, EC 5.4.2.11). Catalysed by 2,3-bisphosphoglycerate-dependent phosphoglycerate mutase: TPEGAU_0168.
